One subsystem of Pseudomonas_aeruginosa_W60856_SEED_model (liaochen1988/Source_code_for_Pseudomonas_Metabolomics_Paper), a genome-scale metabolic model of Pseudomonas aeruginosa: 5 reactions and 5 genes.
The model file names no subsystems; reactions are grouped by the subsystem or pathway that their identifiers have in BiGG, VMH, KEGG or MetaCyc, so a group may be only a fragment of its pathway.

reaction | equation | compartment | EC | gene rule | PMID
nitrous oxide NAD oxidoreductase | NADH + H+ + 2 NO ⇌ H2O + NAD + Nitrous oxide | cytosol_0 | 1.7.1.14 | fig|287.6620.peg.562 or fig|287.6620.peg.563 | -
ammonium-hydroxide:NADP+ oxidoreductase | 3 NADH + 5 H+ + Nitrite → 2 H2O + 3 NAD + NH3 | cytosol_0 | 1.6.6.-, 1.7.1.15, 1.7.1.4 | fig|287.6620.peg.4120 and unknown gene and fig|287.6620.peg.4119 | -
Nitrite reductase NADPH | 3 NADPH + 5 H+ + Nitrite → 2 H2O + 3 NADP + NH3 | cytosol_0 | 1.7.1.4 | fig|287.6620.peg.4119 or fig|287.6620.peg.4120 | -
Cyanate C-N-lyase | H+ + H2CO3 + Cyanate ⇌ CO2 + Carbamate | cytosol_0 | 4.2.1.104 | fig|287.6620.peg.3827 | -
carbamate hydro-lyase | 2 H+ + Carbamate ⇌ CO2 + NH3 | cytosol_0 | 3.5.1.110, 4.2.1.104 | fig|287.6620.peg.3827 | -

Genes: fig|287.6620.peg.562, fig|287.6620.peg.563, fig|287.6620.peg.4120, fig|287.6620.peg.4119, fig|287.6620.peg.3827

Subsystem: Nitrogen metabolism